Results_151012_ethanol_0.25_iMM904_NADcorrected_1127_FTHFLm_YPEtoh_g_m_n_c (tlawrence3/Tasmanian-Devil): genome-scale metabolic model of Saccharomyces cerevisiae S288C
File Results_151012_ethanol_0.25_iMM904_NADcorrected_1127_FTHFLm_YPEtoh_g_m_n_c.mat in the GitHub repository tlawrence3/Tasmanian-Devil.
iMM904_NADcorrected_1127_FTHFLm_YPEtoh_g_m_n_c

The model has 485 reactions, 480 metabolites and 269 genes. Metabolites by compartment: cytosol 253, mitochondrion 105, extracellular space 91, peroxisome 14, endoplasmic reticulum 8, vacuole 6, nucleus 3.
The model file names no subsystems; reactions are grouped by the subsystem or pathway that their identifiers have in BiGG, VMH, KEGG or MetaCyc, so a group may be only a fragment of its pathway.

Subsystems (reactions, genes):
- Transport, extracellular: 78, 23
- Transport, Mitochondrial: 68, 7
- Nucleotide Salvage Pathway: 30, 12
- Exchange and demand reactions: 30, 0
- Cofactor and Prosthetic Group Biosynthesis: 18, 9
- Arginine and proline metabolism: 16, 12
- Transport: 16, 10
- Citric Acid Cycle: 14, 22
- Alternate Carbon Metabolism: 13, 19
- Reactions with no subsystem: 13, 20
- Pyruvate metabolism: 12, 21
- Transport, Peroxisomal: 12, 0
- Glycolysis / Gluconeogenesis: 12, 21
- Tyrosine, Tryptophan, and Phenylalanine Metabolism: 12, 12
- Pentose phosphate pathway: 9, 13
- Transport, Endoplasmic Reticular: 8, 0
- Threonine and Lysine Metabolism: 8, 6
- Tryptophan metabolism: 7, 7
- Anaplerotic Reactions: 6, 7
- Transport, Vacuolar: 6, 0
- Methionine Metabolism: 6, 5
- Ubiquinone Biosynthesis: 5, 0
- Thiamine metabolism: 5, 0
- Alanine and Aspartate Metabolism: 5, 7
- Oxidative Phosphorylation: 5, 22
- Glutamate metabolism: 5, 3
- Transport, Nuclear: 4, 0
- Glycine, serine and threonine metabolism: 4, 5
- Methylglyoxal Metabolism: 4, 4
- Complex Alcohol Metabolism: 3, 10
- Urea cycle/amino group metabolism: 3, 2
- Fructose and mannose metabolism: 3, 4
- Quinone Biosynthesis: 2, 0
- Heme Biosynthesis: 2, 0
- Glycine and Serine Metabolism: 2, 2
- Nitrogen metabolism: 2, 1
- Cysteine Metabolism: 2, 2
- Butanoate metabolism: 2, 1
- Valine, leucine, and isoleucine metabolism: 2, 1
- Propanoate metabolism: 1, 0
- Transport of unknown mechanism: 1, 0
- Other Amino Acid Metabolism: 1, 0
- Lysine metabolism: 1, 0
- Pantothenate and CoA biosynthesis: 1, 1
- Asparagine metabolism: 1, 4
- Glycine, serine, alanine, and threonine metabolism: 1, 1
- Purine and Pyrimidine Biosynthesis: 1, 1
- Sterol Metabolism: 1, 0
- Fatty Acid Metabolism: 1, 1
- Carnitine shuttle: 1, 2
- Fatty acid biosynthesis: 1, 0
- Methane metabolism: 1, 3
- Folate Metabolism: 1, 0
- Glycerophospholipid metabolism: 1, 1
- Glycerolipid metabolism: 1, 1
- Proline Metabolism: 1, 0
- Galactose metabolism: 1, 2
- Terpenoid backbone biosynthesis: 1, 0
- GlycolysisGluconeogenesis: 1, 1
- Glutathione metabolism: 1, 5
- --: 1, 0
- NAD Biosynthesis: 1, 0
- Purine metabolism: 1, 1
- Phospholipid Biosynthesis: 1, 0
- TCA cycle: 1, 2
- Aromatic Compounds Degradation, Phenylacetyl CoA Catabolom: 1, 4
- Histidine metabolism: 1, 5
- D-Alanine metabolism: 1, 0
- Methionine and cysteine metabolism: 1, 0
- Cofactor and Prosthetic Group Metabolism: 1, 3